A KEGG organism pathway
Organism: Capnocytophaga sp. oral taxon 323 (Prokaryotes > Bacteria > Bacteroidota > Capnocytophaga)
Genes are placed on KEGG's reference pathway by orthology. The organism may not use every step.

Reactions:
Nitrite => Ammonia. Ammonia + 2 H2O + 6 Ferricytochrome c <=> Nitrite + 6 Ferrocytochrome c + 6 H+ (R05712, EC 1.7.2.2). Catalysed by nitrite reductase (cytochrome c-552): nrfA (AM608_09220).

Name of this pathway: Nitrogen metabolism - Capnocytophaga sp. oral taxon 323
KEGG pathway col00910
Class: Metabolism > Energy metabolism

The biological process of the nitrogen cycle is a complex interplay among different microorganisms catalyzing different reactions, where nitrogen is found in various oxidation states ranging from +5 in nitrate to -3 in ammonia. The core nitrogen cycle involves four reduction pathways and two oxidation pathways. Nitrogen fixation is the process of reducing atmospheric molecular nitrogen to ammonia, a biologically useful reduced form incorporated into amino acids and other vital compounds. The ability of fixing atmospheric nitrogen by the nitrogenase enzyme complex is present in restricted prokaryotes (diazotrophs). The other reduction pathways are assimilatory nitrate reduction and dissimilatory nitrate reduction both for conversion to ammonia, and denitrification. Denitrification is a respiration in which nitrate or nitrite is reduced as a terminal electron acceptor under low oxygen or anoxic conditions, producing gaseous nitrogen compounds (N2, NO and N2O) to the atmosphere. The two oxidation pathways are nitrification and anaerobic ammonium oxidation (anammox). Nitrification is the oxidation of ammonia (NH3) with oxygen into nitrite followed by the oxidation of nitrite into nitrate. The first step is performed by ammonia-oxidizing microorganisms (e.g., Nitrosomonas and Nitrosococcus) and the second step by nitrite-oxidizing microorganisms (e.g., Nitrobacter). Anammox is a biochemical process of oxidizing ammonium (NH4+) into dinitrogen gas (N2) using nitrite as an electron acceptor. It occurs in the anammoxosome, a membrane bound compartment inside the cytoplasm, of anammox bacteria (e.g., Planctomycetes).
